One subsystem of Lactobacillus rhamnosus PEL6 (Tjmoutinho/Lactobacillus), a genome-scale metabolic model of Lacticaseibacillus rhamnosus: 14 reactions and 3 genes.
The model file names no subsystems; reactions are grouped by the subsystem or pathway that their identifiers have in BiGG, VMH, KEGG or MetaCyc, so a group may be only a fragment of its pathway.

- ATP + L-Glutamate + tRNA-Glu → PPi + AMP + H+ + L-Glutamyl-tRNA-Glu in the cytosol. L-Glutamate:tRNA(Glu) ligase (AMP-forming) (EC 6.1.1.17, 6.1.1.24), encoded by 1457396_._3_._peg_._650.
- O2 + 2 H+ + CoproporphyrinogenIII ⇌ 2 H2O + 2 CO2 + ProtoporphyrinogenIX in the cytosol. Coproporphyrinogen:oxygen oxidoreductase(decarboxylating) (EC 1.3.3.3), encoded by 1457396_._3_._peg_._2269.
- Protoporphyrin + Fe2+ ⇌ Heme + 2 H+ in the cytosol. protoheme ferro-lyase (protoporphyrin-forming) (EC 4.99.1.1), encoded by 1457396_._3_._peg_._2350.
- 4 CO2 + CoproporphyrinogenIII → 4 H+ + UroporphyrinogenIII in the cytosol. Uroporphyrinogen-III carboxy-lyase (EC 4.1.1.37), no gene assigned.
- 2 S-Adenosyl-L-methionine + UroporphyrinogenIII → 2 S-Adenosyl-homocysteine + H+ + Precorrin 2 in the cytosol. S-Adenosyl-L-methionine:uroporphyrin-III C-methyltransferase (EC 2.1.1.107), no gene assigned.
- NAD + Precorrin 2 → NADH + 2 H+ + Sirohydrochlorin in the cytosol. S-Adenosyl-L-methionine:uroporphyrin-III C-methyltransferase (EC 1.3.1.76), no gene assigned.
- Sirohydrochlorin + Fe2+ → 2 H+ + Siroheme in the cytosol. S-Adenosyl-L-methionine:uroporphyrin-III C-methyltransferase (EC 4.99.1.4), no gene assigned.
- ATP + H+ + Cobinamide → Triphosphate + Adenosyl cobinamide in the cytosol. ATP:cobinamide Cobeta-adenosyltransferase (EC 2.5.1.17), no gene assigned.
- ATP + Adenosyl cobinamide → ADP + H+ + Adenosyl cobinamide phosphate in the cytosol. Adenosyl cobinamide kinase (EC 2.7.1.156), no gene assigned.
- GTP + Adenosyl cobinamide phosphate → PPi + H+ + Adenosylcobinamide-GDP in the cytosol. Adenosyl cobinamide phosphate guanyltransferase (EC 2.7.7.62), no gene assigned.
- alpha-Ribazole + Adenosylcobinamide-GDP → H+ + GMP + Calomide in the cytosol. Adenosylcobalamin 5'-phosphate synthase (EC 2.7.8.26), no gene assigned.
- Nicotinate ribonucleotide + Dimethylbenzimidazole → H+ + Niacin + alpha-Ribazole 5'-phosphate in the cytosol. Nicotinate-nucleotide:dimethylbenzimidazole phospho-D-ribosyltransferase (EC 2.4.2.21), no gene assigned.
- H2O + alpha-Ribazole 5'-phosphate → Phosphate + alpha-Ribazole in the cytosol. alpha-ribazole 5-phosphate phosphatase (EC 3.1.3.73), no gene assigned.
- 6 H2O + 2 Protoporphyrin → 3 O2 + 2 ProtoporphyrinogenIX in the cytosol. Protoporphyrinogen-IX:oxygen oxidoreductase (EC 1.3.3.4), no gene assigned.

Genes: 1457396_._3_._peg_._650, 1457396_._3_._peg_._2269, 1457396_._3_._peg_._2350

Subsystem: Porphyrin and chlorophyll metabolism